De Novo Triacylglycerol Biosynthesis TG(20:0/15:0/14:0) (SMP0158270, PW159939)

Organism: Bos taurus
Category: Metabolite Pathway / Metabolic
Propagated by homology from SMP0026233

Summary
A triglyceride (TG, triacylglycerol, TAG, or triacylglyceride) is an ester derived from glycerol and three fatty acids. Triglycerides are the main constituents of body fat in humans and other animals, as well as vegetable fat. They are also present in the blood to enable the bidirectional transference of adipose fat and blood glucose from the liver, and are a major component of human skin oils. (Wikipedia) De novo biosynthesis of triglycerides is also known as the phosphatidic acid pathway, and it is mainly associated with the liver and adipose tissue. All membrane-localized enzymes are coloured dark green in the image. First, dihydroxyacetone phosphate (or glycerone phosphate) from glycolysis is used by the cytosolic enzyme glycerol-3-phosphate dehydrogenase [NAD(+)] to synthesize sn-glycerol 3-phosphate. Second, the mitochondrial outer membrane enzyme glycerol-3-phosphate acyltransferase esterifies an acyl-group to the sn-1 position of sn-glycerol 3-phosphate to form 1-acyl-sn-glycerol 3-phosphate (lysophosphatidic acid or LPA). The next three steps are localized to the endoplasmic reticulum membrane. The enzyme 1-acyl-sn-glycerol-3-phosphate acyltransferase converts LPA into phosphatidic acid (1,2-diacyl-sn-glycerol 3-phosphate) by esterifying an acyl-group to the sn-2 position of the glycerol backbone. Next, magnesium-dependent phosphatidate phosphatase catalyzes the conversion of phosphatidic acid into diacylglycerol. Last, the enzyme diacylglycerol O-acyltransferase synthesizes triacylglycerol from diacylglycerol and a fatty acyl-CoA.

Reactions among these elements
1. Dihydroxyacetone phosphate + NADH => Glycerol 3-phosphate + NAD; catalysed by Glycerol-3-phosphate dehydrogenase [NAD(+)], cytoplasmic (GPD1)
2. Eicosanoyl-CoA + Glycerol 3-phosphate => Coenzyme A + LysoPA(20:0/0:0); catalysed by Glycerol-3-phosphate acyltransferase (GNPAT)
3. LysoPA(20:0/0:0) + Pentadecanoyl-CoA => Coenzyme A + PA(20:0/15:0); catalysed by 1-Acyl-sn-glycerol-3-phosphate acyltransferase (AGPAT1)
4. PA(20:0/15:0) + Water => DG(20:0/15:0/0:0) + Phosphate; catalysed by Phosphatidate phosphatase
5. DG(20:0/15:0/0:0) + Tetradecanoyl-CoA  => TG(20:0/15:0/14:0) + Coenzyme A; catalysed by Diacylglycerol O-acyltransferase

Proteins
Glycerol-3-phosphate dehydrogenase [NAD(+)], cytoplasmic (GPD1, Q5EA88)

Metabolites
Coenzyme A; DG(20:0/15:0/0:0); Dihydroxyacetone phosphate; Eicosanoyl-CoA; Glycerol 3-phosphate; Hydrogen Ion; LysoPA(20:0/0:0); NAD; NADH; PA(20:0/15:0); Pentadecanoyl-CoA; Phosphate; Tetradecanoyl-CoA ; TG(20:0/15:0/14:0); Water

References
PMID 16305752, PMID 16276094, PMID 11860120, PMID 19393038, PMID 11827942, PMID 12077321